Lactobacillus bombicola strain R-53102 (Tjmoutinho/Lactobacillus): Geraniol degradation
Organism: Lactobacillus bombicola
3 reactions and 1 gene.
The model file names no subsystems; reactions are grouped by the subsystem or pathway that their identifiers have in BiGG, VMH, KEGG or MetaCyc, so a group may be only a fragment of its pathway.

1. rxn07875 (rxn07875_c), EC 1.2.1.-, 1.2.1.86
   H2O + NAD + Geranial ⇌ NADH + 2 H+ + Geranic acid  (cytosol)
   Genes: 1505723_._3_._peg_._961

2. rxn07876 (rxn07876_c), EC 1.2.1.-
   H2O + NAD + (R)-(+)-Citronellal ⇌ NADH + 2 H+ + Citronellate  (cytosol)
   Genes: 1505723_._3_._peg_._961

3. rxn07885 (rxn07885_c), EC 1.2.1.-
   H2O + NAD + (S)-(-)-Citronellal ⇌ NADH + 2 H+ + Citronellate  (cytosol)
   Genes: 1505723_._3_._peg_._961